Cardiolipin Biosynthesis CL(i-12:0/i-15:0/i-21:0/i-17:0) (SMP0052312, PW053220)

Organism: Homo sapiens
Category: Disease

Summary
Cardiolipin (CL) is an important component of the inner mitochondrial membrane where it constitutes about 20% of the total lipid composition. It is essential for the optimal function of numerous enzymes that are involved in mitochondrial energy metabolism. (Wikipedia) Cardiolipin biosynthesis occurs mainly in the mitochondria, but there also exists an alternative synthesis route for CDP-diacylglycerol that takes place in the endoplasmic reticulum. This second route may supplement this pathway. All membrane-localized enzymes are coloured dark green in the image. First, dihydroxyacetone phosphate (or glycerone phosphate) from glycolysis is used by the cytosolic enzyme glycerol-3-phosphate dehydrogenase [NAD(+)] to synthesize sn-glycerol 3-phosphate. Second, the mitochondrial outer membrane enzyme glycerol-3-phosphate acyltransferase esterifies an acyl-group to the sn-1 position of sn-glycerol 3-phosphate to form 1-acyl-sn-glycerol 3-phosphate (lysophosphatidic acid or LPA). Third, the enzyme 1-acyl-sn-glycerol-3-phosphate acyltransferase converts LPA into phosphatidic acid (PA or 1,2-diacyl-sn-glycerol 3-phosphate) by esterifying an acyl-group to the sn-2 position of the glycerol backbone. PA is then transferred to the inner mitochondrial membrane to continue cardiolipin synthesis. Fourth, magnesium-dependent phosphatidate cytidylyltransferase catalyzes the conversion of PA into CDP-diacylglycerol. Fifth, CDP-diacylglycerol--glycerol-3-phosphate 3-phosphatidyltransferase synthesizes phosphatidylglycerophosphate (PGP). Sixth, phosphatidylglycerophosphatase and protein-tyrosine phosphatase dephosphorylates PGP to form phosphatidylglycerol (PG). Last, cardiolipin synthase catalyzes the synthesis of cardiolipin by transferring a phosphatidyl group from a second CDP-diacylglycerol to PG. It requires a divalent metal cation cofactor. Newly synthesized cardiolipins undergo remodeling, a process carried out by the enzyme tafazzin. A mutated tafazzin gene disrupts this post-synthetic remodeling and causes Barth syndrome (BTHS), an X-linked human disease (PMID: 16973164). BTHS patients seem to lack acyl specificity and consequently, many potential cardiolipin species can exist (PMID: 16226238).

Proteins
Phosphatidate cytidylyltransferase 2 (CDS2, O95674); Cardiolipin synthase (CRLS1, Q9UJA2); CDP-diacylglycerol--glycerol-3-phosphate 3-phosphatidyltransferase, mitochondrial (PGS1, Q32NB8); Glycerol-3-phosphate acyltransferase 1, mitochondrial (GPAM, Q9HCL2); Glycerol-3-phosphate dehydrogenase [NAD(+)], cytoplasmic (GPD1, P21695); Phosphatidylglycerophosphatase and protein-tyrosine phosphatase 1 (PTPMT1, Q8WUK0); 1-acyl-sn-glycerol-3-phosphate acyltransferase epsilon (AGPAT5, Q9NUQ2)

Metabolites
CDP-DG(i-12:0/i-15:0); CDP-DG(i-21:0/i-17:0); CL(i-12:0/i-15:0/i-21:0/i-17:0); Coenzyme A; Cytidine monophosphate; Cytidine triphosphate; Dihydroxyacetone phosphate; Glycerol 3-phosphate; Hydrogen Ion; Isododecanoyl-CoA; Isopentadecanoyl-CoA; LPA(i-12:0/0:0); NAD; NADH; PA(i-12:0/i-15:0); PG(i-12:0/i-15:0); PGP(i-12:0/i-15:0); Phosphate; Pyrophosphate; Water

Reactions and transport
1. NADH + Dihydroxyacetone phosphate + Hydrogen Ion => NAD + Glycerol 3-phosphate; catalysed by Glycerol-3-phosphate dehydrogenase [NAD(+)], cytoplasmic (GPD1)
2. Isododecanoyl-CoA + Glycerol 3-phosphate => Coenzyme A + LPA(i-12:0/0:0); catalysed by Glycerol-3-phosphate acyltransferase 1, mitochondrial (GPAM)
3. LPA(i-12:0/0:0) + Isopentadecanoyl-CoA => Coenzyme A + PA(i-12:0/i-15:0); catalysed by 1-acyl-sn-glycerol-3-phosphate acyltransferase epsilon (AGPAT5)
4. Cytidine triphosphate + PA(i-12:0/i-15:0) => Pyrophosphate + CDP-DG(i-12:0/i-15:0); catalysed by Phosphatidate cytidylyltransferase 2 (CDS2); EC 2.7.7.41
5. Glycerol 3-phosphate + CDP-DG(i-12:0/i-15:0) => PGP(i-12:0/i-15:0) + Cytidine monophosphate; catalysed by CDP-diacylglycerol--glycerol-3-phosphate 3-phosphatidyltransferase, mitochondrial (PGS1); EC 2.7.8.5
6. PGP(i-12:0/i-15:0) + Water => PG(i-12:0/i-15:0) + Phosphate; catalysed by Phosphatidylglycerophosphatase and protein-tyrosine phosphatase 1 (PTPMT1)
7. PG(i-12:0/i-15:0) + CDP-DG(i-21:0/i-17:0) => Cytidine monophosphate + CL(i-12:0/i-15:0/i-21:0/i-17:0); catalysed by Cardiolipin synthase (CRLS1)

Linked pathways
Glycolysis via Dihydroxyacetone phosphate

References
PMID 16678169, PMID 21173190, PMID 22409430, PMID 18238778, PMID 16460752, PMID 24549054, PMID 7772607, PMID 14702039, PMID 17974005